Tryptophan metabolism - Staphylococcus lugdunensis N920143
KEGG pathway sln00380
Organism: Staphylococcus lugdunensis N920143 (Prokaryotes > Bacteria > Bacilli > Staphylococcus)
The steps and any description are KEGG's general ones. This genome's genes are matched to them by orthology.
Class: Metabolism > Amino acid metabolism

Reactions
- 3-Hydroxyanthranilate => Cinnavalininate. 2 3-Hydroxyanthranilate + 4 Oxygen <=> Cinnavalininate + 2 Superoxide + 2 Hydrogen peroxide + 2 H+ (R02670, EC 1.11.1.6). Catalysed by catalase: katA (SLUG_15650).
- Indole-3-acetaldehyde => Indole-3-acetate. Indole-3-acetaldehyde + NAD+ + H2O <=> Indole-3-acetate + NADH + H+ (R02678, EC 1.2.1.3). Catalysed by aldehyde dehydrogenase (NAD+): SLUG_04770, SLUG_09450.
- 2-Oxoadipate => Glutaryl-CoA. 2-Oxoadipate + CoA + NAD+ <=> Glutaryl-CoA + CO2 + NADH + H+ (R01933, EC 1.2.1.-). Catalysed by dihydrolipoyl dehydrogenase: SLUG_02280, SLUG_05120, bfmBC (SLUG_13940), pdhD (SLUG_17740); 2-oxoglutarate dehydrogenase E2 component (dihydrolipoamide succinyltransferase): odhB (SLUG_15030).
- Acetoacetyl-CoA => Acetyl-CoA. 2 Acetyl-CoA <=> CoA + Acetoacetyl-CoA (R00238, EC 2.3.1.9). Catalysed by acetyl-CoA C-acetyltransferase: thl (SLUG_04430), SLUG_16640.
- 5-Hydroxyindoleacetaldehyde => 5-Hydroxyindoleacetate. 5-Hydroxyindoleacetaldehyde + NAD+ + H2O <=> 5-Hydroxyindoleacetate + H+ + NADH (R04903, EC 1.2.1.3). Catalysed by aldehyde dehydrogenase (NAD+): SLUG_04770, SLUG_09450.
